Path2Models BMID000000140916: Biotin metabolism
Organism: Pyrococcus kodakaraensis (strain ATCC BAA-918 / JCM 12380 / KOD1)
5 reactions and 4 genes.
The model assigns no subsystems; reactions are grouped by the KEGG pathway of their KEGG reaction, so a group may be only a fragment of its pathway. Arrows are two-way because the pipeline did not curate directions.

- H(+) + AMP + Holo-[carboxylase] <=> biotinyl-5'-AMP + Apo-[carboxylase] in the intracellular. Biotinyl-5'-AMP:apo-[carboxylase] ligase (AMP-forming) (EC 6.3.4.10, 6.3.4.11, 6.3.4.15, 6.3.4.9), encoded by TK_RS03690 [TK0747] or TK_RS04860 [TK0987].
- H(+) + ATP + biotin <=> diphosphate(3-) + biotinyl-5'-AMP in the intracellular. biotin:CoA ligase (AMP-forming) (EC 6.2.1.11, 6.3.4.10, 6.3.4.11, 6.3.4.15, 6.3.4.9), encoded by TK_RS03690 [TK0747] or TK_RS04860 [TK0987].
- 2 H(+) + dethiobiotin(1-) + 2 S-adenosyl-L-methionine + 2 e(-) + a sulfur acceptor <=> biotin + 2 5'-deoxyadenosine + 2 L-methionine zwitterion in the intracellular. dethiobiotin:sulfur sulfurtransferase (EC 2.8.1.6), encoded by lipS2 [TK2248].
- H(+) + NADPH + 3-Ketoglutaryl-[acp] methyl ester <=> NADP(+) + 3-Hydroxyglutaryl-[acp] methyl ester in the intracellular. 3-hydroxyglutaryl-[acp]-methyl-ester:NADP+ oxidoreductase (EC 1.1.1.100), encoded by TK_RS03640 [TK0736].
- H(+) + NADPH + 3-Ketopimeloyl-[acp] methyl ester <=> NADP(+) + 3-Hydroxypimeloyl-[acp] methyl ester in the intracellular. 3-hydroxypimeloyl-[acp]-methyl-ester:NADP+ oxidoreductase (EC 1.1.1.100), encoded by TK_RS03640 [TK0736].

Genes: TK_RS03690, TK_RS04860, lipS2, TK_RS03640